mbry_add_from_modelseed_5 (xinlia/BuildGEM): Phenylalanine, tyrosine and tryptophan biosynthesis
Organism: Methylocystis bryophila
18 reactions.
The model file names no subsystems; reactions are grouped by the subsystem or pathway that their identifiers have in BiGG, VMH, KEGG or MetaCyc, so a group may be only a fragment of its pathway.

1. Phosphoenolpyruvate:D-erythrose-4-phosphate C-(1-carboxyvinyl)transferase (phosphate hydrolysing, 2-carboxy-2-oxoethyl-forming) (rxn01332_c0), EC 2.5.1.54, 4.1.2.15
   H2O + Phosphoenolpyruvate + D-Erythrose4-phosphate → DAHP + Phosphate  (cytosol)

2. 2-Dehydro-3-deoxy-D-arabino-heptonate 7-phosphate phosphate-lyase (cyclyzing) (rxn02212_c0), EC 4.2.3.4
   DAHP → Phosphate + 5-Dehydroquinate  (cytosol)

3. 3-Dehydroquinate hydro-lyase (rxn02213_c0), EC 4.2.1.10
   5-Dehydroquinate ⇌ H2O + 3-Dehydroshikimate  (cytosol)

4. Shikimate:NADP+ 3-oxidoreductase (rxn01740_c0), EC 1.1.1.25, 1.1.1.282
   NADP + Shikimate ⇌ 3-Dehydroshikimate + NADPH + H+  (cytosol)

5. N-(5-Phospho-beta-D-ribosyl)anthranilate ketol-isomerase (rxn02508_c0), EC 5.3.1.24
   N-5-phosphoribosyl-anthranilate ⇌ 1-(2-carboxyphenylamino)-1-deoxyribulose 5-phosphate  (cytosol)

6. 1-(2-Carboxyphenylamino)-1-deoxy-D-ribulose-5-phosphate carboxy-lyase(cyclizing) (rxn02507_c0), EC 4.1.1.48
   1-(2-carboxyphenylamino)-1-deoxyribulose 5-phosphate + H+ ⇌ H2O + CO2 + Indoleglycerol phosphate  (cytosol)

7. (1S,2R)-1-C-(indol-3-yl)glycerol 3-phosphate D-glyceraldehyde-3-phosphate-lyase (rxn01682_c0), EC 4.1.2.8, 4.2.1.20
   Indoleglycerol phosphate ⇌ indol + Glyceraldehyde3-phosphate  (cytosol)

8. L-serine hydro-lyase (adding indole; L-tryptophan-forming) (rxn00474_c0), EC 4.2.1.122, 4.2.1.20
   L-Serine + indol → H2O + L-Tryptophan  (cytosol)

9. N-(5-Phospho-D-ribosyl)anthranilate:pyrophosphate phosphoribosyl-transferase (rxn00791_c0), EC 2.4.2.18
   PPi + H+ + N-5-phosphoribosyl-anthranilate ⇌ Anthranilate + PRPP  (cytosol)

10. prephenate hydro-lyase (decarboxylating; phenylpyruvate-forming) (rxn01000_c0), EC 4.2.1.51, 4.2.1.91
   Prephenate + H+ ⇌ H2O + CO2 + Phenylpyruvate  (cytosol)

11. L-arogenate hydro-lyase (decarboxylating; L-phenylalanine-forming) (rxn00490_c0), EC 4.2.1.51, 4.2.1.91
   Pretyrosine + H+ → H2O + CO2 + L-Phenylalanine  (cytosol)

12. Prephenate:NAD+ oxidoreductase(decarboxylating) (rxn01268_c0), EC 1.3.1.12
   NAD + Prephenate ⇌ NADH + CO2 + p-hydroxyphenylpyruvate  (cytosol)

13. L-arogenate:NAD+ oxidoreductase (rxn00525_c0), EC 1.3.1.43, 1.3.1.79
   NAD + Pretyrosine → NADH + CO2 + L-Tyrosine  (cytosol)

14. ATP:shikimate 3-phosphotransferase (rxn01739_c0), EC 2.7.1.71
   Shikimate + ATP → ADP + H+ + 3-phosphoshikimate  (cytosol)

15. Phosphoenolpyruvate:3-phosphoshikimate 5-O-(1-carboxyvinyl)-transferase (rxn02476_c0), EC 2.5.1.19
   3-phosphoshikimate + Phosphoenolpyruvate ⇌ Phosphate + 5-O--1-Carboxyvinyl-3-phosphoshikimate  (cytosol)

16. 5-O-(1-Carboxyvinyl)-3-phosphoshikimate phosphate-lyase (chorismate-forming) (rxn01255_c0), EC 4.2.3.5
   5-O--1-Carboxyvinyl-3-phosphoshikimate → Chorismate + Phosphate  (cytosol)

17. chorismate pyruvate-lyase (amino-accepting; anthranilate-forming) (rxn00726_c0), EC 4.1.3.27
   NH3 + Chorismate → H2O + Pyruvate + H+ + Anthranilate  (cytosol)

18. Chorismate pyruvate-lyase (amino-accepting) (rxn00727_c0), EC 4.1.3.27
   L-Glutamine + Chorismate → Pyruvate + L-Glutamate + H+ + Anthranilate  (cytosol)